A KEGG organism pathway
Organism: Blochmannia endosymbiont of Camponotus modoc (Prokaryotes > Bacteria > Enterobacteria > Blochmanniella)
The steps and any description are KEGG's general ones. This genome's genes are matched to them by orthology.

## Reaction sequence 1 (genes listed for only part of it)
1. L-Aspartate => 4-Phospho-L-aspartate. ATP + L-Aspartate <=> ADP + 4-Phospho-L-aspartate (R00480, EC 2.7.2.4). Catalysed by bifunctional aspartokinase / homoserine dehydrogenase 1: thrA (M9396_01890).
2. 4-Phospho-L-aspartate => L-Aspartate 4-semialdehyde. L-Aspartate 4-semialdehyde + Orthophosphate + NADP+ <=> 4-Phospho-L-aspartate + NADPH + H+ (R02291, EC 1.2.1.11). Catalysed by aspartate-semialdehyde dehydrogenase: asd (M9396_02800).
3. L-Aspartate 4-semialdehyde <=> L-Homoserine. L-Homoserine + NAD+ <=> L-Aspartate 4-semialdehyde + NADH + H+ (R01773, EC 1.1.1.3). Catalysed by bifunctional aspartokinase / homoserine dehydrogenase 1: thrA. Alternatively: L-Homoserine + NADP+ <=> L-Aspartate 4-semialdehyde + NADPH + H+ (R01775, EC 1.1.1.3). Catalysed by bifunctional aspartokinase / homoserine dehydrogenase 1: thrA.
4. L-Homoserine <=> O-Succinyl-L-homoserine. Succinyl-CoA + L-Homoserine <=> CoA + O-Succinyl-L-homoserine (R01777, EC 2.3.1.46). Catalysed by homoserine O-succinyltransferase/O-acetyltransferase: metA (M9396_02465).
5. O-Succinyl-L-homoserine => L-Cystathionine. O-Succinyl-L-homoserine + L-Cysteine <=> L-Cystathionine + Succinate (R03260, EC 2.5.1.48). Catalysed by cystathionine gamma-synthase: metB (M9396_02650).
6. From the product of step 3: L-Homoserine => O-Phospho-L-homoserine. ATP + L-Homoserine <=> ADP + O-Phospho-L-homoserine (R01771, EC 2.7.1.39). Catalysed by homoserine kinase: thrB (M9396_01885).
7. O-Phospho-L-homoserine => L-Cystathionine. Reaction R13363. No gene is listed for this step.
8. L-Cystathionine => L-Homocysteine. L-Cystathionine + H2O <=> L-Homocysteine + Ammonia + Pyruvate (R01286, EC 4.4.1.13). Catalysed by cysteine-S-conjugate beta-lyase: metC (M9396_02125).
9. L-Homocysteine => L-Methionine. 5-Methyltetrahydropteroyltri-L-glutamate + L-Homocysteine <=> Tetrahydropteroyltri-L-glutamate + L-Methionine (R04405, EC 2.1.1.14). Catalysed by 5-methyltetrahydropteroyltriglutamate--homocysteine methyltransferase: metE (M9396_02490).

## Reaction sequence 2
1. L-Serine <=> O-Acetyl-L-serine. L-Serine + Acetyl-CoA <=> O-Acetyl-L-serine + CoA (R00586, EC 2.3.1.30). Catalysed by serine O-acetyltransferase: cysE (M9396_02625).
2. O-Acetyl-L-serine + Hydrogen sulfide => L-Cysteine. O-Acetyl-L-serine + Hydrogen sulfide <=> L-Cysteine + Acetate (R00897, EC 2.5.1.47). Catalysed by cysteine synthase: cysK (M9396_03140).

## Further reactions
  L-Methionine => S-Adenosyl-L-methionine. Orthophosphate + Diphosphate + S-Adenosyl-L-methionine <=> ATP + L-Methionine + H2O (R00177, EC 2.5.1.6). Catalysed by S-adenosylmethionine synthetase: metK (M9396_01170).
  L-Homoserine => O-Acetyl-L-homoserine. Acetyl-CoA + L-Homoserine <=> CoA + O-Acetyl-L-homoserine (R01776, EC 2.3.1.31). Catalysed by homoserine O-succinyltransferase/O-acetyltransferase: metA.
  O-Acetyl-L-homoserine => L-Homocysteine. O-Acetyl-L-homoserine + Thiosulfate + Thioredoxin + H+ <=> L-Homocysteine + Sulfite + Thioredoxin disulfide + Acetate (R02026). Catalysed by cystathionine gamma-synthase: metB.
  O-Acetyl-L-homoserine => L-Cystathionine. O-Acetyl-L-homoserine + L-Cysteine <=> L-Cystathionine + Acetate (R03217, EC 2.5.1.48). Catalysed by cystathionine gamma-synthase: metB.
  O-Succinyl-L-homoserine => 2-Oxobutanoate. O-Succinyl-L-homoserine + H2O <=> 2-Oxobutanoate + Succinate + Ammonia (R00999, EC 2.5.1.48). Catalysed by cystathionine gamma-synthase: metB.
  2-Oxobutanoate <=> (S)-2-Aminobutanoate. (S)-2-Aminobutanoate + 2-Oxoglutarate <=> 2-Oxobutanoate + L-Glutamate (R10991, EC 2.6.1.42). Catalysed by branched-chain amino acid aminotransferase: M9396_02690.
  O-Succinyl-L-homoserine => L-Homocysteine. O-Succinyl-L-homoserine + Hydrogen sulfide <=> L-Homocysteine + Succinate (R01288, EC 2.5.1.48). Catalysed by cystathionine gamma-synthase: metB.
  L-Cysteine <=> Pyruvate. L-Cysteine + H2O <=> Hydrogen sulfide + Pyruvate + Ammonia (R00782, EC 4.4.1.13). Catalysed by cysteine-S-conjugate beta-lyase: metC.
  3-Sulfino-L-alanine => 3-Sulfinylpyruvate. 3-Sulfino-L-alanine + 2-Oxoglutarate <=> 3-Sulfinylpyruvate + L-Glutamate (R02619, EC 2.6.1.1). Catalysed by aspartate aminotransferase: M9396_00285.
  L-Cysteine <=> Mercaptopyruvate. L-Cysteine + 2-Oxoglutarate <=> Mercaptopyruvate + Glutamate (R00896, EC 2.6.1.1). Catalysed by aspartate aminotransferase: M9396_00285.
  L-Cysteate <=> 3-Sulfopyruvate. L-Cysteate + 2-Oxoglutarate <=> 3-Sulfopyruvate + L-Glutamate (R02433, EC 2.6.1.1). Catalysed by aspartate aminotransferase: M9396_00285.
  L-Cystine => Thiocysteine. L-Cystine + H2O <=> Pyruvate + Ammonia + Thiocysteine (R02408, EC 4.4.1.13). Catalysed by cysteine-S-conjugate beta-lyase: metC.
  O-Phospho-L-serine <=> 3-Phosphonooxypyruvate. O-Phospho-L-serine + 2-Oxoglutarate <=> 3-Phosphonooxypyruvate + L-Glutamate (R04173, EC 2.6.1.52). Catalysed by phosphoserine aminotransferase: serC (M9396_00490).
  O-Phospho-L-serine => L-Cysteine. O-Phospho-L-serine + Hydrogen sulfide <=> L-Cysteine + Orthophosphate (R07274, EC 2.5.1.47). Catalysed by cysteine synthase: cysK.

Name of this pathway: Cysteine and methionine metabolism - Blochmannia endosymbiont of Camponotus modoc
KEGG pathway bem00270
Class: Metabolism > Amino acid metabolism

Cysteine and methionine are sulfur-containing amino acids. Cysteine is synthesized from serine through different pathways in different organism groups. In bacteria and plants, cysteine is converted from serine (via acetylserine) by transfer of hydrogen sulfide. In animals, methionine-derived homocysteine is used as sulfur source and its condensation product with serine (cystathionine) is converted to cysteine. Cysteine is metabolized to pyruvate in multiple routes. Methionine is an essential amino acid, which animals cannot synthesize. In bacteria and plants, methionine is synthesized from aspartate. S-Adenosylmethionine (SAM), synthesized from methionine and ATP, is a methyl group donor in many important transfer reactions including DNA methylation for regulation of gene expression. SAM may also be used to regenerate methionine in the methionine salvage pathway.

## Modules complete in this genome
  Cysteine biosynthesis, serine => cysteine (M00021)
  Methionine biosynthesis, aspartate => homoserine => methionine (M00017)
